Calvin-Benson-Bassham cycle in Fusobacterium mortiferum ATCC 9817
Subsystem of Generated by homology with MetaCyc database (JunGeng/Microbiota-D3), a genome-scale metabolic model of Fusobacterium mortiferum ATCC 9817. It holds 7 reactions and 7 genes.

1. fructose-1,6-bisphosphatase;fructose 1,6-bisphosphatase;fructose-1,6-biphosphate phosphatase (F16BDEPHOS-RXN), EC 3.1.3.11
   beta-D-fructose 1,6-bisphosphate + H2O → beta-D-fructofuranose 6-phosphate + phosphate  (system)
   Genes: glpX [WP_005886396.1]
   Rhea 11065; KEGG R00762

2. transketolase;D-fructose 6-phosphate:D-glyceraldehyde-3-phosphate glycolaldehydetransferase (2TRANSKETO-RXN), EC 2.2.1.1
   D-erythrose 4-phosphate + D-xylulose 5-phosphate ⇌ beta-D-fructofuranose 6-phosphate + D-glyceraldehyde 3-phosphate  (system)
   Genes: C4N19_RS03750 [WP_005883291.1] or C4N19_RS05795 [WP_005883975.1]
   Rhea 27629; KEGG R01830, R01067

3. transketolase;sedoheptulose-7-phosphate:D-glyceraldehyde-3-phosphate glycoaldehyde transferase (1TRANSKETO-RXN), EC 2.2.1.1
   Sedoheptulose7-phosphate + D-glyceraldehyde 3-phosphate ⇌ ribose-5-phosphate + D-xylulose 5-phosphate  (system)
   Genes: C4N19_RS03750 [WP_005883291.1] or C4N19_RS05795 [WP_005883975.1]
   Rhea 10511; KEGG R01641

4. ribose-5-phosphate isomerase;ribose-5-phosphate isomerase A;ribose 5-phosphate isomerase (RIB5PISOM-RXN), EC 5.3.1.6
   ribose-5-phosphate ⇌ D-ribulose 5-phosphate  (system)
   Genes: rpiB [WP_005884890.1]
   Rhea 14660; KEGG R01056

5. ribulose-phosphate 3-epimerase;ribulose phosphate 3-epimerase;pentose-5-phosphate 3-epimerase (RIBULP3EPIM-RXN), EC 5.1.3.1
   D-ribulose 5-phosphate ⇌ D-xylulose 5-phosphate  (system)
   Genes: rpe [WP_005887235.1]
   Rhea 13680; KEGG R01529

6. triose phosphate isomerase;D-glyceraldehyde-3-phosphate aldose-ketose-isomerase;triosephosphate isomerase;triose-phosphate isomerase (TRIOSEPISOMERIZATION-RXN), EC 5.3.1.1
   D-glyceraldehyde 3-phosphate ⇌ glycerone phosphate  (system)
   Genes: tpiA [WP_005883559.1]
   Rhea 18588; KEGG R01015

7. phosphoglycerate kinase;3-phosphoglycerate kinase (PHOSGLYPHOS-RXN), EC 2.7.2.3
   ATP + 3-phospho-D-glycerate ⇌ ADP + 3-phospho-D-glyceroyl-phosphate  (system)
   Genes: tpiA [WP_005883559.1] or C4N19_RS02470 [WP_005886190.1]
   Rhea 14804; KEGG R01512

Genes: glpX, C4N19_RS03750, C4N19_RS05795, rpe, rpiB, tpiA, C4N19_RS02470